A KEGG organism pathway
Organism: Cereibacter sphaeroides ATCC 17029 (Prokaryotes > Bacteria > Alphaproteobacteria > Cereibacter)
Genes are placed on KEGG's reference pathway by orthology. The organism may not use every step.

Reactions:
- Phenol => 4-Hydroxybenzoate. 4-Hydroxybenzoate <=> Phenol + CO2 (R01238, EC 4.1.1.61). Catalysed by flavin prenyltransferase: Rsph17029_2120.
- Benzamide => Benzoate. Benzamide + H2O <=> Benzoate + Ammonia (R05590, EC 3.5.1.4). Catalysed by amidase: Rsph17029_3170, Rsph17029_1064.

The pathway described above: Aminobenzoate degradation - Cereibacter sphaeroides ATCC 17029
KEGG pathway rsh00627
Class: Metabolism > Xenobiotics biodegradation and metabolism
